AGORA2 Staphylococcus aureus subsp aureus WW2703 97: Peptide metabolism
Organism: Staphylococcus aureus subsp aureus WW2703 97
18 reactions and 2 genes.

- L-alanyl-L-aspartate + H2O <-> L-alanine + L-aspartate in the cytosol. Hydrolysis of L-alanyl-L-aspartate (EC 3.4.11.23), encoded by SAYG_RS15080 or SAYG_RS13215.
- L-alanyl-L-glutamine + H2O <-> L-alanine + L-glutamine in the cytosol. Hydrolysis of L-alanyl-L-glutamine (EC 3.4.11.23), encoded by SAYG_RS15080 or SAYG_RS13215.
- L-alanyl-L-glutamate + H2O <-> L-alanine + L-glutamate in the cytosol. Hydrolysis of L-alanyl-L-glutamate (EC 3.4.11.23), encoded by SAYG_RS15080 or SAYG_RS13215.
- L-alanylglycine + H2O <-> L-alanine + Glycine in the cytosol. Hydrolysis of L-alanylglycine (EC 3.4.11.23), encoded by SAYG_RS15080 or SAYG_RS13215.
- L-alanyl-L-histidine + H2O <-> L-alanine + L-histidine in the cytosol. Hydrolysis of L-alanyl-L-histidine (EC 3.4.11.23), encoded by SAYG_RS15080 or SAYG_RS13215.
- L-alanyl-L-leucine + H2O <-> L-alanine + L-leucine in the cytosol. Hydrolysis of L-alanyl-L-leucine (EC 3.4.11.23), encoded by SAYG_RS15080 or SAYG_RS13215.
- L-alanyl-L-threonine + H2O <-> L-alanine + L-threonine in the cytosol. Hydrolysis of L-alanyl-L-threonine (EC 3.4.11.23), encoded by SAYG_RS15080 or SAYG_RS13215.
- H2O + L-methionyl-L-alanine <-> L-alanine + L-methionine in the cytosol. Hydrolysis of L-methionyl-L-alanine (EC 3.4.11.23), encoded by SAYG_RS15080 or SAYG_RS13215.
- Glycyl-L-methionine + H2O <-> Glycine + L-methionine in the cytosol. Hydrolysis of Glycyl-L-methionine (EC 3.4.11.23), encoded by SAYG_RS15080 or SAYG_RS13215.
- Glycyl-L-asparagine + H2O <-> L-asparagine + Glycine in the cytosol. Hydrolysis of Glycyl-L-asparagine (EC 3.4.11.23), encoded by SAYG_RS15080 or SAYG_RS13215.
- Glycyl-L-aspartate + H2O <-> L-aspartate + Glycine in the cytosol. Hydrolysis of Glycyl-L-aspartate (EC 3.4.11.23), encoded by SAYG_RS15080 or SAYG_RS13215.
- Glycyl-L-glutamine + H2O <-> L-glutamine + Glycine in the cytosol. Hydrolysis of Glycyl-L-glutamine (EC 3.4.11.23), encoded by SAYG_RS15080 or SAYG_RS13215.
- Glycyl-L-glutamate + H2O <-> L-glutamate + Glycine in the cytosol. Hydrolysis of Glycyl-L-glutamate (EC 3.4.11.23), encoded by SAYG_RS15080 or SAYG_RS13215.
- Glycylleucine + H2O <-> Glycine + L-leucine in the cytosol. Hydrolysis of Glycylleucine (EC 3.4.11.2), encoded by SAYG_RS15080 or SAYG_RS13215.
- Glycylphenylalanine + H2O <-> Glycine + L-phenylalanine in the cytosol. Hydrolysis of Glycylphenylalanine (EC 3.4.11.2), encoded by SAYG_RS15080 or SAYG_RS13215.
- Glycylproline + H2O <-> Glycine + L-proline in the cytosol. Hydrolysis of Prolylglycine (EC 3.4.13.18), encoded by SAYG_RS15080 or SAYG_RS13215.
- Glycyl-L-tyrosine + H2O <-> Glycine + L-tyrosine in the cytosol. Hydrolysis of Glycyl-L-tyrosine (EC 3.4.11.23), encoded by SAYG_RS15080 or SAYG_RS13215.
- Gly-Cys + H2O -> L-cysteine + Glycine in the cytosol. Gly-Cys aminopeptidase, encoded by SAYG_RS15080 or SAYG_RS13215.